# Microbial metabolism in diverse environments - Mucilaginibacter sp. cycad4 (part 1 of 2)
KEGG pathway muy01120
Organism: Mucilaginibacter sp. cycad4 (Prokaryotes > Bacteria > Bacteroidota > Mucilaginibacter)
Projected from a reference pathway through KEGG orthologs, so not all of it need apply to this organism.
Class: Pathway map

## Pentose phosphate pathway (Pentose phosphate cycle) (module M00004, complete in this genome)
1. beta-D-Glucose 6-phosphate <=> D-Glucono-1,5-lactone 6-phosphate. beta-D-Glucose 6-phosphate + NADP+ <=> D-Glucono-1,5-lactone 6-phosphate + NADPH + H+ (R02736, EC 1.1.1.363, 1.1.1.49). Catalysed by glucose-6-phosphate 1-dehydrogenase: zwf (SNE26_24770). Alternatively: beta-D-Glucose 6-phosphate + NAD+ <=> D-Glucono-1,5-lactone 6-phosphate + NADH + H+ (R10907, EC 1.1.1.363). Catalysed by glucose-6-phosphate 1-dehydrogenase: zwf.
2. D-Glucono-1,5-lactone 6-phosphate <=> 6-Phospho-D-gluconate. D-Glucono-1,5-lactone 6-phosphate + H2O <=> 6-Phospho-D-gluconate (R02035, EC 3.1.1.31). Catalysed by 6-phosphogluconolactonase: pgl (SNE26_24765); 6-phosphogluconolactonase: SNE26_24925.
3. 6-Phospho-D-gluconate <=> D-Ribulose 5-phosphate. 6-Phospho-D-gluconate + NADP+ <=> D-Ribulose 5-phosphate + CO2 + NADPH + H+ (R01528, EC 1.1.1.44). Catalysed by 6-phosphogluconate dehydrogenase: gndA (SNE26_24775). Alternatively: 6-Phospho-D-gluconate + NAD+ <=> D-Ribulose 5-phosphate + CO2 + NADH + H+ (R10221, EC 1.1.1.343). Catalysed by 6-phosphogluconate dehydrogenase: gndA.
4. D-Ribulose 5-phosphate <=> D-Xylulose 5-phosphate (R01529, EC 5.1.3.1). Catalysed by ribulose-phosphate 3-epimerase: rpe (SNE26_06225).
5. From the product of step 3: D-Ribulose 5-phosphate <=> D-Ribose 5-phosphate. D-Ribose 5-phosphate <=> D-Ribulose 5-phosphate (R01056, EC 5.3.1.6). Catalysed by ribose 5-phosphate isomerase A: rpiA (SNE26_06460), rpiA (SNE26_24790); ribose 5-phosphate isomerase B: rpiB (SNE26_20895).
6. D-Ribose 5-phosphate + D-Xylulose 5-phosphate <=> Sedoheptulose 7-phosphate + D-Glyceraldehyde 3-phosphate. Sedoheptulose 7-phosphate + D-Glyceraldehyde 3-phosphate <=> D-Ribose 5-phosphate + D-Xylulose 5-phosphate (R01641, EC 2.2.1.1). Catalysed by transketolase: SNE26_00695, SNE26_00700, SNE26_05445, SNE26_05450, tkt (SNE26_24795).
7. Sedoheptulose 7-phosphate + D-Glyceraldehyde 3-phosphate <=> D-Erythrose 4-phosphate + D-Fructose 6-phosphate (R08575, EC 2.2.1.2). Catalysed by transaldolase: fsa (SNE26_18055), tal (SNE26_24785).
8. D-Erythrose 4-phosphate + D-Xylulose 5-phosphate <=> D-Fructose 6-phosphate + D-Glyceraldehyde 3-phosphate. D-Fructose 6-phosphate + D-Glyceraldehyde 3-phosphate <=> D-Erythrose 4-phosphate + D-Xylulose 5-phosphate (R01067, EC 2.2.1.1). Catalysed by transketolase: SNE26_00695, SNE26_00700, SNE26_05445, SNE26_05450, tkt.
9. D-Fructose 6-phosphate <=> alpha-D-Glucose 6-phosphate. alpha-D-Glucose 6-phosphate <=> D-Fructose 6-phosphate (R13199, EC 5.3.1.9). Catalysed by glucose-6-phosphate isomerase: pgi (SNE26_19260).
10. alpha-D-Glucose 6-phosphate <=> beta-D-Glucose 6-phosphate (R02739, EC 5.3.1.9). Catalysed by glucose-6-phosphate isomerase: pgi.

## Galacturonate degradation, bacteria, galacturonate => pyruvate + glyceraldehyde-3P (module M00631, complete in this genome)
1. D-Galacturonate <=> D-Tagaturonate (R01983, EC 5.3.1.12). Catalysed by glucuronate isomerase: uxaC (SNE26_08455).
2. D-Tagaturonate <=> D-Altronate. D-Altronate + NAD+ <=> D-Tagaturonate + NADH + H+ (R02555, EC 1.1.1.58). Catalysed by tagaturonate reductase: SNE26_15700.
3. D-Altronate <=> 2-Dehydro-3-deoxy-D-gluconate. D-Altronate <=> 2-Dehydro-3-deoxy-D-gluconate + H2O (R01540, EC 4.2.1.7). Catalysed by altronate hydrolase: SNE26_15695, SNE26_16175.
4. 2-Dehydro-3-deoxy-D-gluconate <=> 2-Dehydro-3-deoxy-6-phospho-D-gluconate. ATP + 2-Dehydro-3-deoxy-D-gluconate <=> ADP + 2-Dehydro-3-deoxy-6-phospho-D-gluconate (R01541, EC 2.7.1.45). Catalysed by 2-dehydro-3-deoxygluconokinase: SNE26_08460.
5. 2-Dehydro-3-deoxy-6-phospho-D-gluconate <=> Pyruvate + D-Glyceraldehyde 3-phosphate. 2-Dehydro-3-deoxy-6-phospho-D-gluconate <=> D-Glyceraldehyde 3-phosphate + Pyruvate (R05605, EC 4.1.2.14). Catalysed by 2-dehydro-3-deoxyphosphogluconate aldolase / (4S)-4-hydroxy-2-oxoglutarate aldolase: SNE26_08465.

## Assimilatory sulfate reduction, sulfate => H2S (module M00176, complete in this genome)
1. Sulfate <=> Adenylyl sulfate. ATP + Sulfate <=> Diphosphate + Adenylyl sulfate (R00529, EC 2.7.7.4). Catalysed by sulfate adenylyltransferase subunit 1: cysN (SNE26_00500); sulfate adenylyltransferase subunit 2: cysD (SNE26_00505).
2. Adenylyl sulfate <=> 3'-Phosphoadenylyl sulfate. ATP + Adenylyl sulfate <=> ADP + 3'-Phosphoadenylyl sulfate (R00509, EC 2.7.1.25). Catalysed by adenylylsulfate kinase: cysC (SNE26_01215), SNE26_21465.
3. 3'-Phosphoadenylyl sulfate <=> Sulfite. Thioredoxin + 3'-Phosphoadenylyl sulfate <=> Thioredoxin disulfide + Sulfite + Adenosine 3',5'-bisphosphate (R02021, EC 1.8.4.8). Catalysed by phosphoadenosine phosphosulfate reductase: SNE26_10670.
4. Sulfite <=> Hydrogen sulfide. Hydrogen sulfide + 6 Oxidized ferredoxin + 3 H2O <=> Sulfite + 6 Reduced ferredoxin + 6 H+ (R00859, EC 1.8.7.1). Catalysed by sulfite reductase (ferredoxin): SNE26_10655.

## Reductive pentose phosphate cycle (Calvin cycle) (module M00165, partly present)
1. CO2 + D-Ribulose 1,5-bisphosphate <=> 3-Phospho-D-glycerate. Reaction R00024. No gene is listed for this step.
2. 3-Phospho-D-glycerate <=> 3-Phospho-D-glyceroyl phosphate. ATP + 3-Phospho-D-glycerate <=> ADP + 3-Phospho-D-glyceroyl phosphate (R01512, EC 2.7.2.3). Catalysed by phosphoglycerate kinase: SNE26_18935.
3. 3-Phospho-D-glyceroyl phosphate <=> D-Glyceraldehyde 3-phosphate. D-Glyceraldehyde 3-phosphate + Orthophosphate + NAD+ <=> 3-Phospho-D-glyceroyl phosphate + NADH + H+ (R01061, EC 1.2.1.12). Catalysed by glyceraldehyde 3-phosphate dehydrogenase (phosphorylating): gap (SNE26_02145), SNE26_06740, gap (SNE26_18945), gap (SNE26_24445).
4. D-Glyceraldehyde 3-phosphate <=> Glycerone phosphate (R01015, EC 5.3.1.1). Catalysed by triosephosphate isomerase (TIM): tpiA (SNE26_12205).
5. D-Glyceraldehyde 3-phosphate + Glycerone phosphate <=> D-Fructose 1,6-bisphosphate. D-Fructose 1,6-bisphosphate <=> Glycerone phosphate + D-Glyceraldehyde 3-phosphate (R01068, EC 4.1.2.13). Catalysed by fructose-bisphosphate aldolase, class I: SNE26_12720; fructose-bisphosphate aldolase, class II: fbaA (SNE26_05765).
6. D-Fructose 1,6-bisphosphate <=> D-Fructose 6-phosphate. D-Fructose 1,6-bisphosphate + H2O <=> D-Fructose 6-phosphate + Orthophosphate (R00762, EC 3.1.3.11). Catalysed by fructose-1,6-bisphosphatase I: fbp (SNE26_01395), fbp (SNE26_05375), fbp (SNE26_15485).
7. D-Fructose 6-phosphate + D-Glyceraldehyde 3-phosphate <=> D-Erythrose 4-phosphate + D-Xylulose 5-phosphate. Reaction R01067 (SNE26_00695, SNE26_00700, SNE26_05445, SNE26_05450, tkt), as in step 8 of module M00004.
8. D-Erythrose 4-phosphate + Glycerone phosphate <=> Sedoheptulose 1,7-bisphosphate. Sedoheptulose 1,7-bisphosphate <=> Glycerone phosphate + D-Erythrose 4-phosphate (R01829, EC 4.1.2.13). Catalysed by fructose-bisphosphate aldolase, class I: SNE26_12720; fructose-bisphosphate aldolase, class II: fbaA.
9. From the product of step 7: D-Erythrose 4-phosphate + D-Fructose 6-phosphate <=> Sedoheptulose 7-phosphate + D-Glyceraldehyde 3-phosphate. Reaction R08575 (fsa, tal), as in step 7 of module M00004.
10. From the product of step 8: Sedoheptulose 1,7-bisphosphate <=> Sedoheptulose 7-phosphate. Reaction R01845. No gene is listed for this step.
11. Sedoheptulose 7-phosphate + D-Glyceraldehyde 3-phosphate <=> D-Ribose 5-phosphate + D-Xylulose 5-phosphate. Reaction R01641 (SNE26_00695, SNE26_00700, SNE26_05445, SNE26_05450, tkt), as in step 6 of module M00004.
12. D-Ribose 5-phosphate <=> D-Ribulose 5-phosphate. Reaction R01056 (rpiA, rpiB), as in step 5 of module M00004.
13. From the product of step 11: D-Xylulose 5-phosphate <=> D-Ribulose 5-phosphate. Reaction R01529 (rpe), as in step 4 of module M00004.
14. D-Ribulose 5-phosphate <=> D-Ribulose 1,5-bisphosphate. Reaction R01523. No gene is listed for this step.

## Reductive citrate cycle (Arnon-Buchanan cycle) (module M00173, partly present)
1. Acetyl-CoA <=> Pyruvate. Reaction R01196 or R10866. No gene is listed for this step.
2. Pyruvate <=> Phosphoenolpyruvate. ATP + Pyruvate + H2O <=> AMP + Phosphoenolpyruvate + Orthophosphate (R00199, EC 2.7.9.2). Catalysed by pyruvate, water dikinase: ppsA (SNE26_01390).
3. Phosphoenolpyruvate <=> Oxaloacetate. Orthophosphate + Oxaloacetate <=> H2O + Phosphoenolpyruvate + CO2 (R00345, EC 4.1.1.31). Catalysed by phosphoenolpyruvate carboxylase: SNE26_05650.
4. Oxaloacetate <=> (S)-Malate. Reaction R00342. No gene is listed for this step.
5. (S)-Malate <=> Fumarate. (S)-Malate <=> Fumarate + H2O (R01082, EC 4.2.1.2). Catalysed by fumarate hydratase, class II: fumC (SNE26_26250).
6. Fumarate <=> Succinate. Quinone + Succinate <=> Hydroquinone + Fumarate (R02164, EC 1.3.5.1). Catalysed by succinate dehydrogenase flavoprotein subunit: SNE26_26340; succinate dehydrogenase iron-sulfur subunit: SNE26_26345; succinate dehydrogenase cytochrome b subunit: SNE26_26335.
7. Succinate <=> Succinyl-CoA. ATP + Succinate + CoA <=> ADP + Orthophosphate + Succinyl-CoA (R00405, EC 6.2.1.5). Catalysed by succinyl-CoA synthetase alpha subunit: sucD (SNE26_28975); succinyl-CoA synthetase beta subunit: sucC (SNE26_15140).
8. Succinyl-CoA <=> 2-Oxoglutarate. Reaction R01197. No gene is listed for this step.
9. 2-Oxoglutarate <=> Isocitrate. Isocitrate + NADP+ <=> 2-Oxoglutarate + CO2 + NADPH + H+ (R00267, EC 1.1.1.42). Catalysed by isocitrate dehydrogenase: SNE26_16690.
10. Isocitrate <=> cis-Aconitate. Isocitrate <=> cis-Aconitate + H2O (R01900, EC 4.2.1.3). Catalysed by aconitate hydratase A / 2-methylisocitrate dehydratase: SNE26_27195.
11. cis-Aconitate <=> Citrate. Citrate <=> cis-Aconitate + H2O (R01325, EC 4.2.1.3). Catalysed by aconitate hydratase A / 2-methylisocitrate dehydratase: SNE26_27195.
12. Citrate <=> (3S)-Citryl-CoA. Reaction R01322. No gene is listed for this step.
13. (3S)-Citryl-CoA <=> Oxaloacetate + Acetyl-CoA. Reaction R00354. No gene is listed for this step.

## Assimilatory nitrate reduction, nitrate => ammonia (module M00531, partly present)
1. Nitrate <=> Nitrite. Nitrite + H2O + 2 Oxidized ferredoxin <=> Nitrate + 2 Reduced ferredoxin (R00791, EC 1.7.7.2). Catalysed by ferredoxin-nitrate reductase: SNE26_09810.
2. Nitrite <=> Ammonia. Ammonia + 3 NAD+ + 2 H2O <=> Nitrite + 3 NADH + 3 H+ (R00787, EC 1.7.1.15). Catalysed by nitrite reductase (NADH) large subunit: nirB (SNE26_09830); nitrite reductase (NADH) small subunit: nirD (SNE26_09825).

## Further reactions
  Acetyl-CoA <=> Malonyl-CoA. ATP + Acetyl-CoA + HCO3- <=> ADP + Orthophosphate + Malonyl-CoA (R00742, EC 6.4.1.2). Catalysed by acetyl-CoA carboxylase, biotin carboxylase subunit: accC (SNE26_05895), accC (SNE26_20885); acetyl-CoA carboxylase carboxyl transferase subunit alpha: SNE26_18630; acetyl-CoA carboxylase carboxyl transferase subunit beta: accD (SNE26_05760); acetyl-CoA carboxylase biotin carboxyl carrier protein: accB (SNE26_20880).
  Propanoyl-CoA <=> (S)-Methylmalonyl-CoA. ATP + Propanoyl-CoA + HCO3- <=> ADP + Orthophosphate + (S)-Methylmalonyl-CoA (R01859, EC 6.4.1.3). Catalysed by propionyl-CoA carboxylase beta subunit: SNE26_28895.
  (S)-Methylmalonyl-CoA <=> (R)-Methylmalonyl-CoA. (R)-Methylmalonyl-CoA <=> (S)-Methylmalonyl-CoA (R02765, EC 5.1.99.1). Catalysed by methylmalonyl-CoA/ethylmalonyl-CoA epimerase: mce (SNE26_12220).
  (R)-Methylmalonyl-CoA <=> Succinyl-CoA (R00833, EC 5.4.99.2). Catalysed by methylmalonyl-CoA mutase, N-terminal domain: SNE26_29480; methylmalonyl-CoA mutase, C-terminal domain: SNE26_24855.
  (S)-3-Hydroxybutanoyl-CoA <=> Acetoacetyl-CoA. (S)-3-Hydroxybutanoyl-CoA + NAD+ <=> Acetoacetyl-CoA + NADH + H+ (R01975, EC 1.1.1.35). Catalysed by 3-hydroxyacyl-CoA dehydrogenase: SNE26_14365.
  Acetoacetyl-CoA <=> Acetyl-CoA. 2 Acetyl-CoA <=> CoA + Acetoacetyl-CoA (R00238, EC 2.3.1.16, 2.3.1.9). Catalysed by acetyl-CoA C-acetyltransferase: SNE26_04840; acetyl-CoA acyltransferase: SNE26_14360.
  Catechol <=> 2-Hydroxymuconate semialdehyde. Catechol + Oxygen <=> 2-Hydroxymuconate semialdehyde (R00816, EC 1.13.11.2). Catalysed by catechol 2,3-dioxygenase: SNE26_00760.
  4-Methylcatechol <=> 2-Hydroxy-5-methyl-cis,cis-muconic semialdehyde. 4-Methylcatechol + Oxygen <=> 2-Hydroxy-5-methyl-cis,cis-muconic semialdehyde (R05295, EC 1.13.11.2). Catalysed by catechol 2,3-dioxygenase: SNE26_00760.
  (2S)-Ethylmalonyl-CoA <=> (2R)-Ethylmalonyl-CoA (R09979, EC 5.1.99.1). Catalysed by methylmalonyl-CoA/ethylmalonyl-CoA epimerase: mce.
  Oxaloacetate + Acetyl-CoA <=> Citrate. Citrate + CoA <=> Acetyl-CoA + H2O + Oxaloacetate (R00351, EC 2.3.3.1). Catalysed by citrate synthase: SNE26_13170.
  Isocitrate <=> Oxalosuccinate. Isocitrate + NADP+ <=> Oxalosuccinate + NADPH + H+ (R01899, EC 1.1.1.42). Catalysed by isocitrate dehydrogenase: SNE26_16690.
  Oxalosuccinate <=> 2-Oxoglutarate. Oxalosuccinate <=> 2-Oxoglutarate + CO2 (R00268, EC 1.1.1.42). Catalysed by isocitrate dehydrogenase: SNE26_16690.
  2-Oxoglutarate <=> L-Glutamate. L-Glutamate + NADP+ + H2O <=> 2-Oxoglutarate + Ammonia + NADPH + H+ (R00248, EC 1.4.1.13, 1.4.1.3). Catalysed by glutamate dehydrogenase (NAD(P)+): SNE26_13405; glutamate synthase (NADPH) large chain: gltB (SNE26_04705); glutamate synthase (NADPH) small chain: SNE26_04700.
  Glutaryl-CoA <=> Crotonoyl-CoA. Glutaryl-CoA + Electron-transferring flavoprotein <=> Crotonoyl-CoA + Reduced electron-transferring flavoprotein + CO2 (R02488, EC 1.3.8.6). Catalysed by glutaryl-CoA dehydrogenase: SNE26_10485.
  L-2-Aminoadipate 6-semialdehyde <=> L-2-Aminoadipate (R13037). Catalysed by L-aminoadipate-semialdehyde dehydrogenase: SNE26_20850.
  Glycine <=> L-Serine. 5,10-Methylenetetrahydrofolate + Glycine + H2O <=> Tetrahydrofolate + L-Serine (R00945, EC 2.1.2.1). Catalysed by glycine hydroxymethyltransferase: glyA (SNE26_27375).
  2-Phospho-D-glycerate <=> Phosphoenolpyruvate. 2-Phospho-D-glycerate <=> Phosphoenolpyruvate + H2O (R00658, EC 4.2.1.11). Catalysed by enolase 1/2/3: eno (SNE26_18270).
  4-Methylbenzyl alcohol <=> p-Tolualdehyde. 4-Methylbenzyl alcohol + NAD+ <=> p-Tolualdehyde + NADH + H+ (R05282, EC 1.1.1.90). Catalysed by aryl-alcohol dehydrogenase: SNE26_24205.
  2-Methylbenzyl alcohol <=> 2-Methylbenzaldehyde. 2-Methylbenzyl alcohol + NAD+ <=> 2-Methylbenzaldehyde + NADH + H+ (R05348, EC 1.1.1.90). Catalysed by aryl-alcohol dehydrogenase: SNE26_24205.
  3-Methylbenzyl alcohol <=> 3-Methylbenzaldehyde. 3-Methylbenzyl alcohol + NAD+ <=> 3-Methylbenzaldehyde + NADH + H+ (R05347, EC 1.1.1.90). Catalysed by aryl-alcohol dehydrogenase: SNE26_24205.
  Phenylacetic acid <=> Phenylacetyl-CoA. ATP + Phenylacetic acid + CoA <=> AMP + Diphosphate + Phenylacetyl-CoA (R02539, EC 6.2.1.30). Catalysed by phenylacetate-CoA ligase: SNE26_22295.
  (3S)-3-Hydroxyadipyl-CoA <=> 3-Oxoadipyl-CoA. (3S)-3-Hydroxyadipyl-CoA + NAD+ <=> 3-Oxoadipyl-CoA + NADH + H+ (R06941, EC 1.1.1.157). Catalysed by 3-hydroxybutyryl-CoA dehydrogenase: SNE26_05550.
  3-Oxoadipyl-CoA <=> Succinyl-CoA. Succinyl-CoA + Acetyl-CoA <=> CoA + 3-Oxoadipyl-CoA (R00829, EC 2.3.1.16). Catalysed by acetyl-CoA acyltransferase: SNE26_14360.
  Coenzyme M 7-mercaptoheptanoylthreonine-phosphate heterodisulfide <=> Coenzyme B + Coenzyme M. Coenzyme M 7-mercaptoheptanoylthreonine-phosphate heterodisulfide + Dihydromethanophenazine <=> Coenzyme B + Coenzyme M + Methanophenazine (R04540, EC 1.8.98.1). Catalysed by heterodisulfide reductase subunit D: SNE26_28280.
  Acetate <=> Acetyl-CoA. ATP + Acetate + CoA <=> AMP + Diphosphate + Acetyl-CoA (R00235, EC 6.2.1.1). Catalysed by acetyl-CoA synthetase: acs (SNE26_24725).
  10-Formyltetrahydrofolate <=> 5,10-Methenyltetrahydrofolate. 5,10-Methenyltetrahydrofolate + H2O <=> 10-Formyltetrahydrofolate + H+ (R01655, EC 3.5.4.9). Catalysed by methylenetetrahydrofolate dehydrogenase (NADP+) / methenyltetrahydrofolate cyclohydrolase: SNE26_10555.
  5,10-Methenyltetrahydrofolate <=> 5,10-Methylenetetrahydrofolate. 5,10-Methylenetetrahydrofolate + NADP+ <=> 5,10-Methenyltetrahydrofolate + NADPH (R01220, EC 1.5.1.5). Catalysed by methylenetetrahydrofolate dehydrogenase (NADP+) / methenyltetrahydrofolate cyclohydrolase: SNE26_10555.
  5,10-Methylenetetrahydrofolate <=> 5-Methyltetrahydrofolate. 5-Methyltetrahydrofolate + NAD+ <=> 5,10-Methylenetetrahydrofolate + NADH + H+ (R07168, EC 1.5.1.54). Catalysed by methylenetetrahydrofolate reductase (NADH): SNE26_22035.
  Phosphoenolpyruvate <=> (2R)-O-Phospho-3-sulfolactate. (2R)-O-Phospho-3-sulfolactate <=> Sulfite + Phosphoenolpyruvate (R07476, EC 4.4.1.19). Catalysed by phosphosulfolactate synthase: SNE26_20840.
  (2R)-O-Phospho-3-sulfolactate <=> (2R)-3-Sulfolactate. (2R)-O-Phospho-3-sulfolactate + H2O <=> (2R)-3-Sulfolactate + Orthophosphate (R05789, EC 3.1.3.71). Catalysed by 2-phosphosulfolactate phosphatase: SNE26_26305.
  L-Aspartate <=> 4-Phospho-L-aspartate. ATP + L-Aspartate <=> ADP + 4-Phospho-L-aspartate (R00480, EC 2.7.2.4). Catalysed by aspartate kinase: SNE26_02345, SNE26_06120, SNE26_14145; bifunctional aspartokinase / homoserine dehydrogenase 1: thrA (SNE26_22895).
  4-Phospho-L-aspartate <=> L-Aspartate 4-semialdehyde. L-Aspartate 4-semialdehyde + Orthophosphate + NADP+ <=> 4-Phospho-L-aspartate + NADPH + H+ (R02291, EC 1.2.1.11). Catalysed by aspartate-semialdehyde dehydrogenase: SNE26_29345.
  L-Ribulose 5-phosphate <=> D-Xylulose 5-phosphate (R05850, EC 5.1.3.4). Catalysed by L-ribulose-5-phosphate 4-epimerase: SNE26_18075.
  D-Fructose 6-phosphate <=> D-Fructose 1,6-bisphosphate. ATP + D-Fructose 6-phosphate <=> ADP + D-Fructose 1,6-bisphosphate (R00756, EC 2.7.1.11). Catalysed by 6-phosphofructokinase 1: pfkA (SNE26_02155), pfkA (SNE26_25290).
  (S)-Malate <=> Pyruvate + CO2. (S)-Malate + NADP+ <=> Pyruvate + CO2 + NADPH + H+ (R00216, EC 1.1.1.40). Catalysed by malate dehydrogenase (oxaloacetate-decarboxylating)(NADP+): SNE26_27460.
  Benzyl alcohol <=> Benzaldehyde. Benzyl alcohol + NAD+ <=> Benzaldehyde + NADH + H+ (R01763, EC 1.1.1.90). Catalysed by aryl-alcohol dehydrogenase: SNE26_24205.
  Thiosulfate <=> Tetrathionate. 2 Thiosulfate + 2 Ferricytochrome c <=> Tetrathionate + 2 Ferrocytochrome c (R00029, EC 1.8.2.2). Catalysed by thiosulfate dehydrogenase: SNE26_12415.
  Thiosulfate <=> Sulfate. Thiosulfate + 5 H2O + 8 Ferricytochrome c <=> 2 Sulfate + 8 Ferrocytochrome c + 10 H+ (R10151). Catalysed by sulfane dehydrogenase subunit SoxC: soxC (SNE26_09585); S-disulfanyl-L-cysteine oxidoreductase SoxD: SNE26_09590.
  (Z)-But-2-ene-1,2,3-tricarboxylate <=> (2S,3R)-3-Hydroxybutane-1,2,3-tricarboxylate. (2S,3R)-3-Hydroxybutane-1,2,3-tricarboxylate <=> (Z)-But-2-ene-1,2,3-tricarboxylate + H2O (R04425, EC 4.2.1.99). Catalysed by aconitate hydratase A / 2-methylisocitrate dehydratase: SNE26_27195.
  (S)-Malate <=> Oxaloacetate. (S)-Malate + Quinone <=> Oxaloacetate + Hydroquinone (R00361, EC 1.1.5.4). Catalysed by malate dehydrogenase (quinone): SNE26_07460.
  Acetaldehyde <=> Acetate. Acetaldehyde + NADP+ + H2O <=> Acetate + NADPH + H+ (R00711, EC 1.2.1.-). Catalysed by aldehyde dehydrogenase: SNE26_11765.
  Fumarate + Acetoacetate <=> 4-Fumarylacetoacetate. Acetoacetate + Fumarate <=> 4-Fumarylacetoacetate + H2O (R01364, EC 3.7.1.2). Catalysed by fumarylacetoacetate (FAA) hydrolase: SNE26_16625.
  Pyruvate <=> Phosphoenolpyruvate. ATP + Pyruvate <=> ADP + Phosphoenolpyruvate (R00200, EC 2.7.1.40). Catalysed by pyruvate kinase: pyk (SNE26_20935).
  Pyruvate <=> Acetyl-CoA. Pyruvate + CoA + NAD+ <=> Acetyl-CoA + CO2 + NADH + H+ (R00209, EC 1.2.1.104). Catalysed by pyruvate dehydrogenase E1 component subunit alpha: pdhA (SNE26_25755); pyruvate dehydrogenase E1 component subunit beta: SNE26_25590; dihydrolipoyl dehydrogenase: lpdA (SNE26_03320), lpdA (SNE26_27750); pyruvate dehydrogenase E2 component (dihydrolipoyllysine-residue acetyltransferase): SNE26_25760.
  (S)-3-Hydroxybutanoyl-CoA <=> Acetoacetyl-CoA. (S)-3-Hydroxybutanoyl-CoA + NADP+ <=> Acetoacetyl-CoA + NADPH + H+ (R01976, EC 1.1.1.157). Catalysed by 3-hydroxybutyryl-CoA dehydrogenase: SNE26_05550.
  L-Glutamate <=> L-Glutamine. 2 L-Glutamate + NADP+ <=> L-Glutamine + 2-Oxoglutarate + NADPH + H+ (R00114, EC 1.4.1.13). Catalysed by glutamate synthase (NADPH) large chain: gltB; glutamate synthase (NADPH) small chain: SNE26_04700.
  L-Glutamate <=> 2-Oxoglutarate. L-Glutamate + NAD+ + H2O <=> 2-Oxoglutarate + Ammonia + NADH + H+ (R00243, EC 1.4.1.3). Catalysed by glutamate dehydrogenase (NAD(P)+): SNE26_13405.
  2-Oxoglutarate <=> Succinyl-CoA. 2-Oxoglutarate + CoA + NAD+ <=> Succinyl-CoA + CO2 + NADH + H+ (R08549, EC 1.2.1.105). Catalysed by 2-oxoglutarate dehydrogenase E1 component: SNE26_27600; dihydrolipoyl dehydrogenase: lpdA; 2-oxoglutarate dehydrogenase E2 component (dihydrolipoamide succinyltransferase): SNE26_06300, odhB (SNE26_27605).
  L-Glutamate <=> L-Glutamyl-tRNA(Glu). tRNA(Glu) + L-Glutamate + ATP <=> L-Glutamyl-tRNA(Glu) + Diphosphate + AMP (R05578, EC 6.1.1.17). Catalysed by glutamyl-tRNA synthetase: gltX (SNE26_26310).
  L-Glutamyl-tRNA(Glu) <=> (S)-4-Amino-5-oxopentanoate. L-Glutamyl-tRNA(Glu) + NADPH + H+ <=> (S)-4-Amino-5-oxopentanoate + tRNA(Glu) + NADP+ (R04109, EC 1.2.1.70). Catalysed by glutamyl-tRNA reductase: hemA (SNE26_18395).
  (S)-4-Amino-5-oxopentanoate <=> 5-Aminolevulinate. 5-Aminolevulinate <=> (S)-4-Amino-5-oxopentanoate (R02272, EC 5.4.3.8). Catalysed by glutamate-1-semialdehyde 2,1-aminomutase: SNE26_05440, hemL (SNE26_18455).
  5-Aminolevulinate <=> Porphobilinogen. 2 5-Aminolevulinate <=> Porphobilinogen + 2 H2O (R00036, EC 4.2.1.24). Catalysed by porphobilinogen synthase: hemB (SNE26_18450).
  Porphobilinogen <=> Hydroxymethylbilane. 4 Porphobilinogen + H2O <=> Hydroxymethylbilane + 4 Ammonia (R00084, EC 2.5.1.61). Catalysed by hydroxymethylbilane synthase: hemC (SNE26_18445).
  Hydroxymethylbilane <=> Uroporphyrinogen III. Hydroxymethylbilane <=> Uroporphyrinogen III + H2O (R03165, EC 4.2.1.75). Catalysed by uroporphyrinogen-III synthase: SNE26_19655.
  Uroporphyrinogen III <=> Precorrin 2. 2 S-Adenosyl-L-methionine + Uroporphyrinogen III <=> 2 S-Adenosyl-L-homocysteine + Precorrin 2 (R03194, EC 2.1.1.107). Catalysed by uroporphyrin-III C-methyltransferase: cobA (SNE26_09835), cobA (SNE26_10660).
  3-Phospho-D-glycerate <=> 3-Phosphonooxypyruvate. 3-Phospho-D-glycerate + NAD+ <=> 3-Phosphonooxypyruvate + NADH + H+ (R01513, EC 1.1.1.95). Catalysed by D-3-phosphoglycerate dehydrogenase / 2-oxoglutarate reductase: SNE26_06235, SNE26_20065, SNE26_25975.
